E. coli iJR904 (bioasp/meneco-pp), a genome-scale metabolic model of an organism or community that the file does not name: subsystems with one or two reactions
The model file names no subsystems; reactions are grouped by the subsystem or pathway that their identifiers have in BiGG, VMH, KEGG or MetaCyc, so a group may be only a fragment of its pathway.

Benzoate degradation
1. 3-oxoadipyl-CoA thiolase, EC 2.3.1.16, 2.3.1.174
   CoA + 3-Oxoadipyl-CoA → Succinyl-CoA + Acetyl-CoA  (cytosol)

Alternate Carbon
1. Aconitate isomerase (spontaneous), EC 5.3.3.7
   acon-T ⇌ acon-C  (cytosol)
2. Trans-aconitate methyltransferase, EC 2.1.1.144
   acon-T + S-Adenosyl-L-methionine → E-3-carboxy-2-pentenedioate 6-methyl ester + S-Adenosyl-L-homocysteine  (cytosol)

Alternate Carbon and Nitrogen source, Amines and Polyamines Metabolism
1. Betaine-aldehyde dehydrogenase, EC 1.2.1.8
   Betaine aldehyde + H2O + NADP+ → 2 H+ + NADPH + Glycine betaine  (cytosol)

ROS Detoxification
1. Catalase, EC 1.11.1.21, 1.11.1.6
   2 Hydrogen peroxide → 2 H2O + O2  (cytosol)
2. Superoxide dismutase, EC 1.15.1.1
   2 H+ + 2 Superoxide anion → Hydrogen peroxide + O2  (cytosol)

Other Amino Acid Metabolism
1. Choline dehydrogenase, EC 1.1.1, 1.1.1.1
   Choline C5H14NO + NAD+ → Betaine aldehyde + H+ + NADH  (cytosol)

Iron uptake and metabolism
1. Flavodoxin reductase (NADPH)
   2 Flavodoxin semi oxidized + NADPH → NADP+ + H+ + 2 Flavodoxin reduced  (cytosol)

Glutathione metabolism
1. Glutathione peridoxase, EC 1.11.1.9
   2 Reduced glutathione + Hydrogen peroxide → 2 H2O + Oxidized glutathione  (cytosol)

Butanoate metabolism
1. HCO3 equilibration reaction, EC 4.2.1.1
   CO2 + H2O ⇌ H+ + Bicarbonate  (cytosol)

Ubiquinone and other terpenoid-quinone biosynthesis
1. ICHORSi
   Chorismate → Isochorismate  (cytosol)

Respiration
1. PPK2r
   ATP C10H12N5O13P3 + Diphosphate ⇌ ADP C10H12N5O10P2 + Inorganic triphosphate  (cytosol)
2. PPKr
   ATP C10H12N5O13P3 + Phosphate ⇌ ADP C10H12N5O10P2 + Diphosphate  (cytosol)

Selenoamino acid metabolism
1. Selenophosphate synthase, EC 2.7.9.3
   ATP C10H12N5O13P3 + H2O + Selenide → Selenophosphate + Phosphate + AMP C10H12N5O7P  (cytosol)

Sulfur metabolism
1. SULRi
   5 H+ + 3 NADPH + Sulfite → Hydrogen sulfide + 3 NADP+ + 3 H2O  (cytosol)

Cofactor and Prosthetic Group Metabolism
1. Hydrogen peroxide reductase (thioredoxin), EC 1.11.1.15, 1.11.1.16
   Hydrogen peroxide + Reduced thioredoxin → 2 H2O + Oxidized thioredoxin  (cytosol)

Glycine, serine, alanine, and threonine metabolism
1. THRA2i
   athr-L → Acetaldehyde + Glycine  (cytosol)
2. THRAi
   thr-L → Acetaldehyde + Glycine  (cytosol)